One subsystem of AGORA2 Collinsella sp 4 8 47FAA, a genome-scale metabolic model of Collinsella sp 4 8 47FAA, version 2.01: 106 reactions and 105 genes.

1. Demand for ATP, Cytosolic
   ATP + Water -> ADP + proton + hydrogenphosphate  (cytosol)

2. DNA replication
   -> DNA replication  (cytosol)
   Genes: HMPREF9463_RS02635 and HMPREF9463_RS07340 and HMPREF9463_RS00140 and HMPREF9463_RS03935 and unknown gene and HMPREF9463_RS00145 and HMPREF9463_RS08110 and unknown gene and HMPREF9463_RS00165 and (HMPREF9463_RS05850 or HMPREF9463_RS05680) and (HMPREF9463_RS01040 or HMPREF9463_RS00235) and HMPREF9463_RS05765 and HMPREF9463_RS08105 and unknown gene and HMPREF9463_RS00160 and HMPREF9463_RS01375 and HMPREF9463_RS08400 and HMPREF9463_RS05745 and HMPREF9463_RS02245 and HMPREF9463_RS07815 and HMPREF9463_RS07425 and unknown gene and HMPREF9463_RS02630

3. Protein biosynthesis
   -> Protein biosynthesis  (cytosol)
   Genes: HMPREF9463_RS08465 and HMPREF9463_RS01735 and HMPREF9463_RS03335 and HMPREF9463_RS04715 and HMPREF9463_RS03405 and HMPREF9463_RS02345 and HMPREF9463_RS09055 and HMPREF9463_RS04430 and HMPREF9463_RS04620 and HMPREF9463_RS04410 and HMPREF9463_RS08395 and HMPREF9463_RS02385 and HMPREF9463_RS08335 and HMPREF9463_RS02335 and HMPREF9463_RS04920 and HMPREF9463_RS03330 and HMPREF9463_RS07550 and HMPREF9463_RS04315 and HMPREF9463_RS04370 and HMPREF9463_RS04360 and HMPREF9463_RS08640 and HMPREF9463_RS04700 and unknown gene and HMPREF9463_RS08580 and HMPREF9463_RS04345 and HMPREF9463_RS08605 and HMPREF9463_RS08560 and HMPREF9463_RS02380 and HMPREF9463_RS04365 and HMPREF9463_RS04415 and HMPREF9463_RS08575 and HMPREF9463_RS08525 and HMPREF9463_RS02340 and HMPREF9463_RS04605 and HMPREF9463_RS04595 and HMPREF9463_RS04985 and HMPREF9463_RS00240 and HMPREF9463_RS07405 and HMPREF9463_RS04615 and HMPREF9463_RS04710 and HMPREF9463_RS04425 and HMPREF9463_RS04240 and HMPREF9463_RS07115 and HMPREF9463_RS01905 and HMPREF9463_RS07485 and HMPREF9463_RS02030 and HMPREF9463_RS04400 and HMPREF9463_RS04405 and HMPREF9463_RS04570 and HMPREF9463_RS04600 and HMPREF9463_RS07160 and HMPREF9463_RS04395 and HMPREF9463_RS04875 and HMPREF9463_RS07810 and unknown gene and HMPREF9463_RS01870 and HMPREF9463_RS04625 and HMPREF9463_RS02070 and HMPREF9463_RS07825 and HMPREF9463_RS08635 and HMPREF9463_RS00245 and HMPREF9463_RS04590 and HMPREF9463_RS04585 and HMPREF9463_RS00130 and HMPREF9463_RS04610 and HMPREF9463_RS04575 and (HMPREF9463_RS00230 or HMPREF9463_RS03035) and HMPREF9463_RS04355 and HMPREF9463_RS04740 and HMPREF9463_RS04735 and HMPREF9463_RS07300 and HMPREF9463_RS03470 and HMPREF9463_RS04420 and HMPREF9463_RS04850 and HMPREF9463_RS04580 and HMPREF9463_RS04790 and HMPREF9463_RS01730

4. RNA transcription
   -> RNA transcription  (cytosol)
   Genes: unknown gene and HMPREF9463_RS08590 and unknown gene and HMPREF9463_RS07345 and unknown genes and HMPREF9463_RS07420 and HMPREF9463_RS07310 and HMPREF9463_RS07650 and unknown gene and HMPREF9463_RS04350 and HMPREF9463_RS04725 and HMPREF9463_RS04720

Boundary reactions, cytosol, leaves the system: 4-Hydroxy-benzyl alcohol; 5-deoxyribose; Hydroquinone; teichuronic acid (GlcA + GalNac, 45 repeating unit).

Boundary reactions, cytosol, both ways: 4,5-dihydroxy-2,3-pentanedione; Produced biomass; Peptidoglycan polymer (n-1 subunits).

Boundary reactions, extracellular space, both ways: 1,2-Diacyl-sn-glycerol (dioctadecanoyl, n-C18:0); meso-2,6-Diaminoheptanedioate; 2-Dehydro-3-deoxy-D-gluconate; Acetate; Acetaldehyde; N-acetyl-D-glucosamine; Adenosylcobalamin; L-alanine; L-alanyl-L-aspartate; L-alanyl-L-glutamine; L-alanyl-L-glutamate; L-alanylglycine; L-alanyl-L-histidine; L-alanyl-L-leucine; L-alanyl-L-threonine; L-arabinose; Arbutin; L-arginine; calcium(2+); Cob(I)alamin; Cob(II)alamin; Cadmium; cellobiose; L-cysteinylglycine; Chloride; Carbon dioxide; Co2+; Cu2+; Ethanol; Fe2+; Fe3+; Folate; Formate; D-Fructose; D-Galactose; galactitol; D-Glucosamine; D-glucose; L-glutamine; Glycyl-L-asparagine; Glycyl-L-aspartate; Glycerol; Gly-Cys; Glycyl-L-glutamine; Glycyl-L-glutamate; Glycylleucine; Glycyl-L-methionine; Glycylphenylalanine; Glycylproline; Glycyl-L-tyrosine; proton; Water; Hg2+; Hypoxanthine; L-isoleucine; potassium; L-lactate; Lactose; L-leucine; Maltose; D-Mannose; L-methionine; L-methionyl-L-alanine; magnesium; Mn2+; D-Mannitol; Menaquinone 7; Sodium; Ammonium; Nitrate; O2; Ornithine; Lead; L-phenylalanine; Protoheme; hydrogenphosphate; (R)-Pantothenate; Diphosphate; Riboflavin; Salicin; D-glucitol; L-serine; Siroheme; sulfate; Spermidine; Succinate; Sucrose; Taurine; Thiamin; Trehalose; L-tryptophan; L-tyrosine; L-valine; Xanthine; Zinc.

Subsystem: Exchange/demand reaction